One subsystem of Path2Models BMID000000142297, a genome-scale metabolic model of Arthrobacter sp. Rue61a: 14 reactions and 11 genes.
The model assigns no subsystems; reactions are grouped by the KEGG pathway of their KEGG reaction, so a group may be only a fragment of its pathway. Arrows are two-way because the pipeline did not curate directions.

1. butanoyl-CoA:acetyl-CoA C-butanoyltransferase, EC 2.3.1.155, 2.3.1.16, 2.3.1.9
   CoA + 3-oxohexanoyl-CoA <-> acetyl-CoA(4-) + butanoyl-CoA  (intracellular)
   Genes: ARUE_c04390 or ARUE_c12140 or ARUE_c22670 or ARUE_c22960 or ARUE_c31070

2. (S)-Hydroxyhexanoyl-CoA hydro-lyase, EC 4.2.1.-, 4.2.1.17, 4.2.1.74
   H2O + trans-hex-2-enoyl-CoA <-> (S)-3-hydroxyhexanoyl-CoA  (intracellular)
   Genes: ARUE_c04700 or ARUE_c04720

3. (S)-Hydroxyoctanoyl-CoA hydro-lyase, EC 4.2.1.17, 4.2.1.74
   H2O + trans-oct-2-enoyl-CoA <-> (S)-3-hydroxyoctanoyl-CoA  (intracellular)
   Genes: ARUE_c04700 or ARUE_c04720

4. (S)-Hydroxydecanoyl-CoA hydro-lyase, EC 4.2.1.17, 4.2.1.74
   H2O + trans-dec-2-enoyl-CoA <-> (S)-3-hydroxydecanoyl-CoA  (intracellular)
   Genes: ARUE_c04700 or ARUE_c04720

5. (S)-3-Hydroxydodecanoyl-CoA hydro-lyase, EC 4.2.1.17, 4.2.1.74
   H2O + trans-dodec-2-enoyl-CoA(4-) <-> (S)-3-hydroxylauroyl-CoA  (intracellular)
   Genes: ARUE_c04700 or ARUE_c04720

6. (S)-3-Hydroxytetradecanoyl-CoA hydro-lyase, EC 4.2.1.17, 4.2.1.74
   H2O + trans-tetradec-2-enoyl-CoA <-> (S)-3-hydroxytetradecanoyl-CoA  (intracellular)
   Genes: ARUE_c04700 or ARUE_c04720

7. (S)-3-Hydroxyhexadecanoyl-CoA hydro-lyase, EC 4.2.1.17, 4.2.1.74
   H2O + (E)-hexadec-2-enoyl-CoA <-> (S)-3-hydroxypalmitoyl-CoA  (intracellular)
   Genes: ARUE_c04700 or ARUE_c04720

8. hexadecanoyl-CoA:NADP+ trans-2-oxidoreductase, EC 1.3.1.38, 1.3.1.8
   H(+) + (E)-hexadec-2-enoyl-CoA + NADPH <-> NADP(+) + palmitoyl-CoA  (intracellular)
   Genes: ARUE_c22940

9. trans-Tetradec-2-enoyl-CoA reductase, EC 1.3.1.38, 1.3.1.8
   H(+) + NADPH + trans-tetradec-2-enoyl-CoA <-> myristoyl-CoA(4-) + NADP(+)  (intracellular)
   Genes: ARUE_c22940

10. trans-Dodec-2-enoyl-CoA reductase, EC 1.3.1.38, 1.3.1.8
   H(+) + NADPH + trans-dodec-2-enoyl-CoA(4-) <-> lauroyl-CoA(4-) + NADP(+)  (intracellular)
   Genes: ARUE_c22940

11. trans-Dec-2-enoyl-CoA reductase, EC 1.3.1.38, 1.3.1.8
   H(+) + trans-dec-2-enoyl-CoA + NADPH <-> decanoyl-CoA + NADP(+)  (intracellular)
   Genes: ARUE_c22940

12. trans-Oct-2-enoyl-CoA reductase, EC 1.3.1.38, 1.3.1.8
   H(+) + NADPH + trans-oct-2-enoyl-CoA <-> octanoyl-CoA(4-) + NADP(+)  (intracellular)
   Genes: ARUE_c22940

13. trans-Hex-2-enoyl-CoA reductase, EC 1.3.1.38, 1.3.1.8
   H(+) + NADPH + trans-hex-2-enoyl-CoA <-> NADP(+) + hexanoyl-CoA  (intracellular)
   Genes: ARUE_c22940

14. Palmitoyl-CoA hydrolase, EC 3.1.2.2, 3.1.2.22
   H2O + palmitoyl-CoA <-> H(+) + palmitate + CoA  (intracellular)
   Genes: ARUE_c25500 or ARUE_c41740 or ARUE_c15970

Subsystem: Fatty acid elongation